Carbon metabolism - Schistosoma mansoni
KEGG pathway smm01200
Organism: Schistosoma mansoni (Eukaryotes > Animals > other Protostomes > Flatworms)
The steps and any description are KEGG's general ones. This genome's genes are matched to them by orthology.
Class: Pathway map

Carbon metabolism is the most basic aspect of life. This map presents an overall view of central carbon metabolism, where the number of carbons is shown for each compound denoted by a circle, excluding a cofactor (CoA, CoM, THF, or THMPT) that is replaced by an asterisk. The map contains carbon utilization pathways of glycolysis (map00010), pentose phosphate pathway (map00030), and citrate cycle (map00020), and six known carbon fixation pathways (map00710 and map00720) as well as some pathways of methane metabolism (map00680). The six carbon fixation pathways are: (1) reductive pentose phosphate cycle (Calvin cycle) in plants and cyanobacteria that perform oxygenic photosynthesis, (2) reductive citrate cycle in photosynthetic green sulfur bacteria and some chemolithoautotrophs, (3) 3-hydroxypropionate bi-cycle in photosynthetic green nonsulfur bacteria, two variants of 4-hydroxybutyrate pathways in Crenarchaeota called (4) hydroxypropionate-hydroxybutyrate cycle and (5) dicarboxylate-hydroxybutyrate cycle, and (6) reductive acetyl-CoA pathway in methanogenic bacteria.

Pentose phosphate pathway (Pentose phosphate cycle) (module M00004, complete in this genome):
Step 1: beta-D-Glucose 6-phosphate => D-Glucono-1,5-lactone 6-phosphate. beta-D-Glucose 6-phosphate + NADP+ <=> D-Glucono-1,5-lactone 6-phosphate + NADPH + H+ (R02736, EC 1.1.1.363, 1.1.1.49). Catalysed by glucose-6-phosphate 1-dehydrogenase: Smp_052810. Alternatively: beta-D-Glucose 6-phosphate + NAD+ <=> D-Glucono-1,5-lactone 6-phosphate + NADH + H+ (R10907, EC 1.1.1.363). Catalysed by glucose-6-phosphate 1-dehydrogenase: Smp_052810.
Step 2: D-Glucono-1,5-lactone 6-phosphate => 6-Phospho-D-gluconate. D-Glucono-1,5-lactone 6-phosphate + H2O <=> 6-Phospho-D-gluconate (R02035, EC 3.1.1.31). Catalysed by 6-phosphogluconolactonase: Smp_081460.1.
Step 3: 6-Phospho-D-gluconate => D-Ribulose 5-phosphate. 6-Phospho-D-gluconate + NADP+ <=> D-Ribulose 5-phosphate + CO2 + NADPH + H+ (R01528, EC 1.1.1.44). Catalysed by 6-phosphogluconate dehydrogenase: Smp_071840. Alternatively: 6-Phospho-D-gluconate + NAD+ <=> D-Ribulose 5-phosphate + CO2 + NADH + H+ (R10221, EC 1.1.1.343). Catalysed by 6-phosphogluconate dehydrogenase: Smp_071840.
Step 4: D-Ribulose 5-phosphate <=> D-Xylulose 5-phosphate (R01529, EC 5.1.3.1). Catalysed by ribulose-phosphate 3-epimerase: Smp_104580.
Step 5: From the product of step 3: D-Ribulose 5-phosphate <=> D-Ribose 5-phosphate. D-Ribose 5-phosphate <=> D-Ribulose 5-phosphate (R01056, EC 5.3.1.6). Catalysed by ribose 5-phosphate isomerase A: Smp_148770.
Step 6: D-Ribose 5-phosphate + D-Xylulose 5-phosphate <=> Sedoheptulose 7-phosphate + D-Glyceraldehyde 3-phosphate. Sedoheptulose 7-phosphate + D-Glyceraldehyde 3-phosphate <=> D-Ribose 5-phosphate + D-Xylulose 5-phosphate (R01641, EC 2.2.1.1). Catalysed by transketolase: Smp_059790.1.
Step 7: Sedoheptulose 7-phosphate + D-Glyceraldehyde 3-phosphate <=> D-Erythrose 4-phosphate + D-Fructose 6-phosphate (R08575, EC 2.2.1.2). Catalysed by transaldolase: Smp_070600.
Step 8: D-Erythrose 4-phosphate + D-Xylulose 5-phosphate <=> D-Fructose 6-phosphate + D-Glyceraldehyde 3-phosphate. D-Fructose 6-phosphate + D-Glyceraldehyde 3-phosphate <=> D-Erythrose 4-phosphate + D-Xylulose 5-phosphate (R01067, EC 2.2.1.1). Catalysed by transketolase: Smp_059790.1.
Step 9: D-Fructose 6-phosphate <=> alpha-D-Glucose 6-phosphate. alpha-D-Glucose 6-phosphate <=> D-Fructose 6-phosphate (R13199, EC 5.3.1.9). Catalysed by glucose-6-phosphate isomerase: Smp_022400.
Step 10: alpha-D-Glucose 6-phosphate <=> beta-D-Glucose 6-phosphate (R02739, EC 5.3.1.9). Catalysed by glucose-6-phosphate isomerase: Smp_022400.

Glycolysis (Embden-Meyerhof pathway), glucose => pyruvate (module M00001, complete in this genome):
Step 1: alpha-D-Glucose => alpha-D-Glucose 6-phosphate. ATP + alpha-D-Glucose <=> ADP + alpha-D-Glucose 6-phosphate (R01786, EC 2.7.1.1). Catalysed by hexokinase: Smp_043030.
Step 2: alpha-D-Glucose 6-phosphate <=> D-Fructose 6-phosphate. Reaction R13199 (Smp_022400), as in step 9 of module M00004.
Step 3: D-Fructose 6-phosphate => D-Fructose 1,6-bisphosphate. ATP + D-Fructose 6-phosphate <=> ADP + D-Fructose 1,6-bisphosphate (R00756, EC 2.7.1.11). Catalysed by 6-phosphofructokinase 1: Smp_043670.1.
Step 4: D-Fructose 1,6-bisphosphate <=> Glycerone phosphate + D-Glyceraldehyde 3-phosphate (R01068, EC 4.1.2.13). Catalysed by fructose-bisphosphate aldolase, class I: Smp_042160.1.
Step 5: Glycerone phosphate <=> D-Glyceraldehyde 3-phosphate. D-Glyceraldehyde 3-phosphate <=> Glycerone phosphate (R01015, EC 5.3.1.1). Catalysed by triosephosphate isomerase (TIM): Smp_003990.
Step 6: D-Glyceraldehyde 3-phosphate <=> 3-Phospho-D-glyceroyl phosphate. D-Glyceraldehyde 3-phosphate + Orthophosphate + NAD+ <=> 3-Phospho-D-glyceroyl phosphate + NADH + H+ (R01061, EC 1.2.1.12). Catalysed by glyceraldehyde 3-phosphate dehydrogenase (phosphorylating): Smp_056970.1.
Step 7: 3-Phospho-D-glyceroyl phosphate <=> 3-Phospho-D-glycerate. ATP + 3-Phospho-D-glycerate <=> ADP + 3-Phospho-D-glyceroyl phosphate (R01512, EC 2.7.2.3). Catalysed by phosphoglycerate kinase: Smp_018890.
Step 8: 3-Phospho-D-glycerate <=> 2-Phospho-D-glycerate. 2-Phospho-D-glycerate <=> 3-Phospho-D-glycerate (R01518, EC 5.4.2.11). Catalysed by 2,3-bisphosphoglycerate-dependent phosphoglycerate mutase: Smp_096760.
Step 9: 2-Phospho-D-glycerate <=> Phosphoenolpyruvate. 2-Phospho-D-glycerate <=> Phosphoenolpyruvate + H2O (R00658, EC 4.2.1.11). Catalysed by enolase 1/2/3: Smp_024110; enolase 4: Smp_152470.
Step 10: Phosphoenolpyruvate => Pyruvate. ATP + Pyruvate <=> ADP + Phosphoenolpyruvate (R00200, EC 2.7.1.40). Catalysed by pyruvate kinase: Smp_065610.1, Smp_156360.

Citrate cycle (TCA cycle, Krebs cycle) (module M00009, complete in this genome):
Step 1: Acetyl-CoA + Oxaloacetate <=> Citrate. Citrate + CoA <=> Acetyl-CoA + H2O + Oxaloacetate (R00351, EC 2.3.3.1). Catalysed by citrate synthase: Smp_204770.
Step 2: Citrate => Isocitrate. Citrate <=> cis-Aconitate + H2O (R01325, EC 4.2.1.3). Catalysed by aconitate hydratase: Smp_063090. Then: Isocitrate <=> cis-Aconitate + H2O (R01900, EC 4.2.1.3). Catalysed by aconitate hydratase: Smp_063090. Alternatively: Citrate <=> Isocitrate (R01324, EC 4.2.1.3). Catalysed by aconitate hydratase: Smp_063090.
Step 3: Isocitrate => 2-Oxoglutarate. Isocitrate + NADP+ <=> Oxalosuccinate + NADPH + H+ (R01899, EC 1.1.1.42). Catalysed by isocitrate dehydrogenase: Smp_163050. Then: Oxalosuccinate <=> 2-Oxoglutarate + CO2 (R00268, EC 1.1.1.42). Catalysed by isocitrate dehydrogenase: Smp_163050. Alternatively: Isocitrate + NADP+ <=> 2-Oxoglutarate + CO2 + NADPH + H+ (R00267, EC 1.1.1.42). Catalysed by isocitrate dehydrogenase: Smp_163050. Alternatively: Isocitrate + NAD+ <=> 2-Oxoglutarate + CO2 + NADH + H+ (R00709, EC 1.1.1.41). Catalysed by isocitrate dehydrogenase (NAD+): Smp_018680, Smp_056200, Smp_196160.
Step 4: 2-Oxoglutarate + Enzyme N6-(lipoyl)lysine => [Dihydrolipoyllysine-residue succinyltransferase] S-succinyldihydrolipoyllysine. 2-Oxoglutarate + Thiamin diphosphate <=> 3-Carboxy-1-hydroxypropyl-ThPP + CO2 (R00621, EC 1.2.4.2). Catalysed by 2-oxoglutarate dehydrogenase E1 component: Smp_044970. Then: 3-Carboxy-1-hydroxypropyl-ThPP + Enzyme N6-(lipoyl)lysine <=> [Dihydrolipoyllysine-residue succinyltransferase] S-succinyldihydrolipoyllysine + Thiamin diphosphate (R03316, EC 1.2.4.2). Catalysed by 2-oxoglutarate dehydrogenase E1 component: Smp_044970. Alternatively: 2-Oxoglutarate + Enzyme N6-(lipoyl)lysine <=> [Dihydrolipoyllysine-residue succinyltransferase] S-succinyldihydrolipoyllysine + CO2 (R01700, EC 1.2.4.2). Catalysed by 2-oxoglutarate dehydrogenase E1 component: Smp_044970.
Step 5: [Dihydrolipoyllysine-residue succinyltransferase] S-succinyldihydrolipoyllysine => Succinyl-CoA + Enzyme N6-(dihydrolipoyl)lysine. Succinyl-CoA + Enzyme N6-(dihydrolipoyl)lysine <=> CoA + [Dihydrolipoyllysine-residue succinyltransferase] S-succinyldihydrolipoyllysine (R02570, EC 2.3.1.61). Catalysed by 2-oxoglutarate dehydrogenase E2 component (dihydrolipoamide succinyltransferase): Smp_104330.
Step 6: Enzyme N6-(dihydrolipoyl)lysine => Enzyme N6-(lipoyl)lysine. Enzyme N6-(dihydrolipoyl)lysine + NAD+ <=> Enzyme N6-(lipoyl)lysine + NADH + H+ (R07618, EC 1.8.1.4). Catalysed by dihydrolipoyl dehydrogenase: Smp_046740.
Step 7: Succinyl-CoA <=> Succinate. GTP + Succinate + CoA <=> GDP + Orthophosphate + Succinyl-CoA (R00432, EC 6.2.1.4). Catalysed by succinyl-CoA synthetase alpha subunit: Smp_052060; succinyl-CoA synthetase beta subunit: Smp_060820, Smp_167330. Alternatively: ITP + Succinate + CoA <=> IDP + Orthophosphate + Succinyl-CoA (R00727, EC 6.2.1.4). Catalysed by succinyl-CoA synthetase alpha subunit: Smp_052060; succinyl-CoA synthetase beta subunit: Smp_060820, Smp_167330.
Step 8: Succinate <=> Fumarate. Quinone + Succinate <=> Hydroquinone + Fumarate (R02164, EC 1.3.5.1). Catalysed by succinate dehydrogenase (ubiquinone) flavoprotein subunit: Smp_061230; succinate dehydrogenase (ubiquinone) iron-sulfur subunit: Smp_089640.2; succinate dehydrogenase (ubiquinone) cytochrome b560 subunit: Smp_008310; succinate dehydrogenase (ubiquinone) membrane anchor subunit: Smp_037910.
Step 9: Fumarate <=> (S)-Malate. (S)-Malate <=> Fumarate + H2O (R01082, EC 4.2.1.2). Catalysed by fumarate hydratase, class I: Smp_126020; fumarate hydratase, class II: Smp_158240.
Step 10: (S)-Malate <=> Oxaloacetate. (S)-Malate + NAD+ <=> Oxaloacetate + NADH + H+ (R00342, EC 1.1.1.37). Catalysed by malate dehydrogenase: Smp_035270.1; malate dehydrogenase: Smp_047370.

Glycine cleavage system (module M00621, complete in this genome):
Step 1: Glycine + Lipoylprotein <=> [Protein]-S8-aminomethyldihydrolipoyllysine + CO2 (R03425, EC 1.4.4.2). Catalysed by glycine cleavage system P protein (glycine dehydrogenase): Smp_128690.
Step 2: [Protein]-S8-aminomethyldihydrolipoyllysine + Tetrahydrofolate <=> Dihydrolipoylprotein + 5,10-Methylenetetrahydrofolate + Ammonia (R04125, EC 2.1.2.10). Catalysed by glycine cleavage system T protein (aminomethyltransferase): Smp_128980.
Step 3: Dihydrolipoylprotein => Lipoylprotein. Dihydrolipoylprotein + NAD+ <=> Lipoylprotein + NADH + H+ (R03815, EC 1.8.1.4). Catalysed by dihydrolipoyl dehydrogenase: Smp_046740.
Step 4: From the substrate of step 2: Glycine + Tetrahydrofolate => Ammonia + 5,10-Methylenetetrahydrofolate. Glycine + Tetrahydrofolate + NAD+ <=> 5,10-Methylenetetrahydrofolate + Ammonia + CO2 + NADH + H+ (R01221, EC 1.4.1.27). Catalysed by glycine cleavage system P protein (glycine dehydrogenase): Smp_128690; dihydrolipoyl dehydrogenase: Smp_046740; glycine cleavage system T protein (aminomethyltransferase): Smp_128980; glycine cleavage system H protein: Smp_165780.

Reductive pentose phosphate cycle (Calvin cycle) (module M00165, partly present):
Step 1: CO2 + D-Ribulose 1,5-bisphosphate => 3-Phospho-D-glycerate. Reaction R00024. No gene is listed for this step.
Step 2: 3-Phospho-D-glycerate <=> 3-Phospho-D-glyceroyl phosphate. Reaction R01512 (Smp_018890), as in step 7 of module M00001.
Step 3: 3-Phospho-D-glyceroyl phosphate <=> D-Glyceraldehyde 3-phosphate. Reaction R01061 (Smp_056970.1), as in step 6 of module M00001.
Step 4: D-Glyceraldehyde 3-phosphate <=> Glycerone phosphate. Reaction R01015 (Smp_003990), as in step 5 of module M00001.
Step 5: D-Glyceraldehyde 3-phosphate + Glycerone phosphate <=> D-Fructose 1,6-bisphosphate. Reaction R01068 (Smp_042160.1), as in step 4 of module M00001.
Step 6: D-Fructose 1,6-bisphosphate => D-Fructose 6-phosphate. D-Fructose 1,6-bisphosphate + H2O <=> D-Fructose 6-phosphate + Orthophosphate (R00762, EC 3.1.3.11). Catalysed by fructose-1,6-bisphosphatase I: Smp_097370.
Step 7: D-Fructose 6-phosphate + D-Glyceraldehyde 3-phosphate <=> D-Erythrose 4-phosphate + D-Xylulose 5-phosphate. Reaction R01067 (Smp_059790.1), as in step 8 of module M00004.
Step 8: D-Erythrose 4-phosphate + Glycerone phosphate => Sedoheptulose 1,7-bisphosphate. Sedoheptulose 1,7-bisphosphate <=> Glycerone phosphate + D-Erythrose 4-phosphate (R01829, EC 4.1.2.13). Catalysed by fructose-bisphosphate aldolase, class I: Smp_042160.1.
Step 9: From the product of step 7: D-Erythrose 4-phosphate + D-Fructose 6-phosphate <=> Sedoheptulose 7-phosphate + D-Glyceraldehyde 3-phosphate. Reaction R08575 (Smp_070600), as in step 7 of module M00004.
Step 10: From the product of step 8: Sedoheptulose 1,7-bisphosphate => Sedoheptulose 7-phosphate. Reaction R01845. No gene is listed for this step.
Step 11: Sedoheptulose 7-phosphate + D-Glyceraldehyde 3-phosphate <=> D-Ribose 5-phosphate + D-Xylulose 5-phosphate. Reaction R01641 (Smp_059790.1), as in step 6 of module M00004.
Step 12: D-Ribose 5-phosphate <=> D-Ribulose 5-phosphate. Reaction R01056 (Smp_148770), as in step 5 of module M00004.
Step 13: From the product of step 11: D-Xylulose 5-phosphate <=> D-Ribulose 5-phosphate. Reaction R01529 (Smp_104580), as in step 4 of module M00004.
Step 14: D-Ribulose 5-phosphate => D-Ribulose 1,5-bisphosphate. Reaction R01523. No gene is listed for this step.

Propanoyl-CoA metabolism, propanoyl-CoA => succinyl-CoA (module M00741, partly present):
Step 1: Propanoyl-CoA => (S)-Methylmalonyl-CoA. ATP + Propanoyl-CoA + HCO3- <=> ADP + Orthophosphate + (S)-Methylmalonyl-CoA (R01859, EC 6.4.1.3). Catalysed by propionyl-CoA carboxylase alpha subunit: Smp_165400.1; propionyl-CoA carboxylase beta subunit: Smp_163230.
Step 2: (S)-Methylmalonyl-CoA => (R)-Methylmalonyl-CoA. (R)-Methylmalonyl-CoA <=> (S)-Methylmalonyl-CoA (R02765, EC 5.1.99.1). Catalysed by methylmalonyl-CoA/ethylmalonyl-CoA epimerase: Smp_185850.
Step 3: (R)-Methylmalonyl-CoA => Succinyl-CoA. Reaction R00833. No gene is listed for this step.

Further reactions:
- Acetoacetyl-CoA <=> Acetyl-CoA. 2 Acetyl-CoA <=> CoA + Acetoacetyl-CoA (R00238, EC 2.3.1.9). Catalysed by acetyl-CoA C-acetyltransferase: Smp_197330.
- (2S)-Ethylmalonyl-CoA <=> (2R)-Ethylmalonyl-CoA (R09979, EC 5.1.99.1). Catalysed by methylmalonyl-CoA/ethylmalonyl-CoA epimerase: Smp_185850.
- Pyruvate => Oxaloacetate. ATP + Pyruvate + HCO3- <=> ADP + Orthophosphate + Oxaloacetate (R00344, EC 6.4.1.1). Catalysed by pyruvate carboxylase: Smp_141360.
- 2-Phosphoglycolate => Glycolate. 2-Phosphoglycolate + H2O <=> Glycolate + Orthophosphate (R01334, EC 3.1.3.18). Catalysed by phosphoglycolate phosphatase: Smp_030220.
- Glycine => L-Serine. 5,10-Methylenetetrahydrofolate + Glycine + H2O <=> Tetrahydrofolate + L-Serine (R00945, EC 2.1.2.1). Catalysed by glycine hydroxymethyltransferase: Smp_144570, Smp_179710.
- Oxaloacetate <=> L-Aspartate. L-Aspartate + 2-Oxoglutarate <=> Oxaloacetate + L-Glutamate (R00355, EC 2.6.1.1). Catalysed by aspartate aminotransferase, cytoplasmic: Smp_049150; aspartate aminotransferase, mitochondrial: Smp_064380.
- Pyruvate <=> L-Alanine. L-Alanine + 2-Oxoglutarate <=> Pyruvate + L-Glutamate (R00258, EC 2.6.1.2). Catalysed by alanine transaminase: Smp_007760, Smp_130540.
- Acetate => Acetyl-CoA. ATP + Acetate + CoA <=> AMP + Diphosphate + Acetyl-CoA (R00235, EC 6.2.1.1). Catalysed by acetyl-CoA synthetase: Smp_168520.
- (S)-Malate <=> Pyruvate + CO2. (S)-Malate + NADP+ <=> Pyruvate + CO2 + NADPH + H+ (R00216, EC 1.1.1.40). Catalysed by malate dehydrogenase (oxaloacetate-decarboxylating)(NADP+): Smp_134440.1.
- O-Phospho-L-serine => L-Serine. O-Phospho-L-serine + H2O <=> L-Serine + Orthophosphate (R00582, EC 3.1.3.3). Catalysed by phosphoserine phosphatase: Smp_063340, Smp_063380.
- D-Ribose 5-phosphate <=> 5-Phospho-alpha-D-ribose 1-diphosphate. ATP + D-Ribose 5-phosphate <=> AMP + 5-Phospho-alpha-D-ribose 1-diphosphate (R01049, EC 2.7.6.1). Catalysed by ribose-phosphate pyrophosphokinase: Smp_022090.
- 2-Oxoglutarate <=> L-Glutamate. L-Glutamate + NADP+ + H2O <=> 2-Oxoglutarate + Ammonia + NADPH + H+ (R00248, EC 1.4.1.3). Catalysed by glutamate dehydrogenase (NAD(P)+): Smp_093820.
- Pyruvate => Acetyl-CoA. Pyruvate + CoA + NAD+ <=> Acetyl-CoA + CO2 + NADH + H+ (R00209, EC 1.2.1.104). Catalysed by pyruvate dehydrogenase E1 component subunit alpha: Smp_079920; pyruvate dehydrogenase E1 component subunit beta: Smp_002510; dihydrolipoyl dehydrogenase: Smp_046740; pyruvate dehydrogenase E2 component (dihydrolipoyllysine-residue acetyltransferase): Smp_212190.
- 2-Oxoglutarate => Succinyl-CoA. 2-Oxoglutarate + CoA + NAD+ <=> Succinyl-CoA + CO2 + NADH + H+ (R08549, EC 1.2.1.105). Catalysed by 2-oxoglutarate dehydrogenase E1 component: Smp_044970; dihydrolipoyl dehydrogenase: Smp_046740; 2-oxoglutarate dehydrogenase E2 component (dihydrolipoamide succinyltransferase): Smp_104330.
- alpha-D-Glucose 6-phosphate <=> beta-D-Fructose 6-phosphate (R02740, EC 5.3.1.9). Catalysed by glucose-6-phosphate isomerase: Smp_022400.
- L-Serine => Ammonia + Pyruvate. L-Serine <=> Pyruvate + Ammonia (R00220, EC 4.3.1.17, 4.3.1.19). Catalysed by L-serine/L-threonine ammonia-lyase: Smp_137330.
- D-Gluconic acid => 6-Phospho-D-gluconate. ATP + D-Gluconic acid <=> ADP + 6-Phospho-D-gluconate (R01737, EC 2.7.1.12). Catalysed by gluconokinase: Smp_018500.
- Formaldehyde => Formate. S-(Hydroxymethyl)glutathione + NAD+ <=> S-Formylglutathione + NADH + H+ (R06983, EC 1.1.1.284). Catalysed by S-(hydroxymethyl)glutathione dehydrogenase / alcohol dehydrogenase: Smp_044440.

Modules complete in this genome:
- Citrate cycle, first carbon oxidation, oxaloacetate => 2-oxoglutarate (M00010)
- Citrate cycle, second carbon oxidation, 2-oxoglutarate => oxaloacetate (M00011)
- Glycolysis, core module involving three-carbon compounds (M00002)
- Pentose phosphate pathway (Pentose phosphate cycle) (M00004)
- PRPP biosynthesis, ribose-5P => PRPP (M00005)
- Pentose phosphate pathway, oxidative phase, glucose-6P => ribulose-5P (M00006)
- Glycolysis (Embden-Meyerhof pathway), glucose => pyruvate (M00001)
- Pentose phosphate pathway, non-oxidative phase, fructose-6P => ribose-5P (M00007)
- Citrate cycle (TCA cycle, Krebs cycle) (M00009)
- Glycine cleavage system (M00621)
- Pyruvate oxidation, pyruvate => acetyl-CoA (M00307)
